1431450.3 (emmamglass/Bacterial_Pathogens_GENRE_Database): Porphyrin and chlorophyll metabolism
Organism: Helicobacter pylori PMSS1
19 reactions and 22 genes.
The model file names no subsystems; reactions are grouped by the subsystem or pathway that their identifiers have in BiGG, VMH, KEGG or MetaCyc, so a group may be only a fragment of its pathway.
The model names genes by KEGG entries, such as kal:KALB_1452. These are probably homologs, not this organism's own genes.

1. Anaerobic Cobalt Chelatase (rxn37661_c), EC 4.99.1.3
   Co2+ + Sirohydrochlorin <=> Cobalt-precorrin 2 + 2 H+  (cytosol)
   Genes: kal:KALB_1452

2. S-Adenosyl-L-Methionine:Cobalt-Precorrin-5B (C1)-Methyltransferase (rxn07587_c), EC 2.1.1.195
   Cobalt-precorrin 5B + S-Adenosyl-L-methionine <=> Cobalt-precorrin 6 + S-Adenosyl-homocysteine + H+  (cytosol)
   Genes: fpra:CG447_11805 or fpa:FPR_29210 or pth:PTH_0951

3. rxn07588 (rxn07588_c), EC 2.1.1.-, 2.1.1.132
   S-Adenosyl-L-methionine + Cobalt-precorrin 6B <=> Cobalt-precorrin 7 + S-Adenosyl-homocysteine + H+  (cytosol)
   Genes: pbq:C3V37_02295

4. Magnesium-protoporphyrin IX chelatase (rxn38539_c), EC 6.6.1.1
   Mg + Protoporphyrin + H2O + ATP <=> Mg-protoporphyrin IX + ADP + Phosphate + 3 H+  (cytosol)
   Genes: stq:Spith_1491

5. RXN-10642 (rxn35415_c), EC 4.1.1.37
   UroporphyrinogenI + 4 H+ => CoproporphyrinogenI + 4 CO2  (cytosol)
   Genes: hca:HPPC18_02910

6. rxn11665 (rxn11665_c)
   Mg-Protoporphyrin IX 13-monomethyl ester + H2O + A <=> 13(1)-Hydroxy-Mg-protoporphyrin IX 13-monomethyl ester + AH2  (cytosol)
   Genes: dti:Desti_0268 or eac:EAL2_c06740 or mxa:MXAN_4597

7. rxn11666 (rxn11666_c)
   13(1)-Hydroxy-Mg-protoporphyrin IX 13-monomethyl ester + A <=> 13(1)-Oxo-Mg-protoporphyrin IX 13-monomethyl ester + AH2  (cytosol)
   Genes: dti:Desti_0268 or eac:EAL2_c06740 or mxa:MXAN_4597

8. rxn11667 (rxn11667_c)
   13(1)-Oxo-Mg-protoporphyrin IX 13-monomethyl ester + A <=> Divinylprotochlorophyllide + AH2  (cytosol)
   Genes: dti:Desti_0268 or eac:EAL2_c06740 or mxa:MXAN_4597

9. Ferroxidase, Iron Ii:Oxygen Oxidoreductase (rxn31826_c), EC 1.16.3.1
   4 Fe2+ + O2 + 4 H+ <=> 4 fe3 + 2 H2O  (cytosol)
   Genes: saci:Sinac_7157

10. CobT (rxn38087_c), EC 2.4.2.21
   Dimethylbenzimidazole + Nicotinate ribonucleotide <=> alpha-Ribazole 5'-phosphate + H+ + Niacin  (cytosol)
   Genes: bpsa:BBU_1201

11. FCLT (rxn30378_c), EC 4.99.1.1
   Protoporphyrin + Fe2+ <=> Heme + 2 H+  (cytosol)
   Genes: hpg:HPG27_1021

12. Hydroxymethylbilane hydro-lyase(cyclizing) (rxn31104_c), EC 4.2.1.75
   Hydroxymethylbilane <=> UroporphyrinogenIII + H2O  (cytosol)
   Genes: hpb:HELPY_1199

13. Uroporphyrinogen Iii Decarboxylase (rxn27432_c), EC 4.1.1.37
   4 H+ + UroporphyrinogenIII => CoproporphyrinogenIII + 4 CO2  (cytosol)
   Genes: hca:HPPC18_02910

14. Coproporphyrinogen-Iii:S-Adenosyl-L-Methionine Oxidoreductase(Decarboxylating) (rxn32318_c), EC 1.3.98.3, 1.3.99.22
   2 S-Adenosyl-L-methionine + CoproporphyrinogenIII <=> ProtoporphyrinogenIX + 2 5'-Deoxyadenosine + 2 CO2 + 2 L-Methionine  (cytosol)
   Genes: heb:U063_0121 or hpj:jhp_0610

15. (S)-4-Amino-5-oxopentanoate 4,5-aminomutase (rxn38136_c), EC 5.4.3.8
   L-Glutamate1-semialdehyde <=> 5-Aminolevulinate  (cytosol)
   Genes: heb:U063_0646

16. 5-Aminolevulinate hydro-lyase(adding 5-aminolevulinate and (rxn28081_c), EC 4.2.1.24
   2 5-Aminolevulinate => 2 H2O + H+ + Porphobilinogen  (cytosol)
   Genes: hpg:HPG27_149

17. (4-[2-carboxyethyl]-3-[carboxymethyl]pyrrol-2-yl)methyltransferase (hydrolysing) (rxn30743_c), EC 2.5.1.61, 4.3.1.8
   4 Porphobilinogen + H2O => 4 NH3 + Hydroxymethylbilane  (cytosol)
   Genes: heb:U063_0579

18. Glutamate--Trna Ligase (rxn32256_c), EC 6.1.1.17, 6.1.1.24
   tRNA-Glu + ATP + L-Glutamate <=> L-Glutamyl-tRNA-Glu + PPi + AMP + H+  (cytosol)
   Genes: hpc:HPPC_03575 or heb:U063_1196

19. L-Glutamate-Semialdehyde: Nadp+ Oxidoreductase(L-Glutamyl-Trna(Glu)-Forming) (rxn32128_c), EC 1.2.1.70
   NADPH + H+ + L-Glutamyl-tRNA-Glu <=> NADP + L-Glutamate1-semialdehyde + tRNA-Glu  (cytosol)
   Genes: hpyc:HPOKI112_01495

Genes: hpb:HELPY_1199, heb:U063_0646, kal:KALB_1452, fpra:CG447_11805, fpa:FPR_29210, pth:PTH_0951, stq:Spith_1491, hca:HPPC18_02910, heb:U063_0579, dti:Desti_0268, eac:EAL2_c06740, mxa:MXAN_4597, saci:Sinac_7157, pbq:C3V37_02295, hpc:HPPC_03575, heb:U063_1196, hpyc:HPOKI112_01495, heb:U063_0121, hpj:jhp_0610, bpsa:BBU_1201, hpg:HPG27_1021, hpg:HPG27_149